Pathway: Nucleotide metabolism - Lynx rufus (bobcat)
KEGG pathway lruf01232
Organism: Lynx rufus (bobcat) (Eukaryotes > Animals > Mammals > Carnivora)
Projected from a reference pathway through KEGG orthologs, so not all of it need apply to this organism.
Class: Pathway map

[Deoxyribonucleotide biosynthesis, ADP/GDP/CDP/UDP => dATP/dGTP/dCTP/dUTP (module M00053, complete in this genome)]
(1) ADP => dADP. dADP + Thioredoxin disulfide + H2O <=> Thioredoxin + ADP (R02017, EC 1.17.4.1). Catalysed by ribonucleoside-diphosphate reductase subunit M1: RRM1 (124505231); ribonucleoside-diphosphate reductase subunit M2: RRM2 (124504016), RRM2B (124519049).
(2) dADP <=> dATP. ATP + dADP <=> ADP + dATP (R01137, EC 2.7.4.6). Catalysed by nucleoside-diphosphate kinase: NME7 (124510239), 124512815, 124513221, 124513222, NME6 (124523769), NME3 (124525539), NME4 (124525561); adenylate/nucleoside-diphosphate kinase: AK9 (124528858).
(3) New starting compound: GDP => dGDP. dGDP + Thioredoxin disulfide + H2O <=> GDP + Thioredoxin (R02019, EC 1.17.4.1). Catalysed by ribonucleoside-diphosphate reductase subunit M1: RRM1; ribonucleoside-diphosphate reductase subunit M2: RRM2, RRM2B.
(4) dGDP <=> dGTP. ATP + dGDP <=> ADP + dGTP (R01857, EC 2.7.4.6). Catalysed by nucleoside-diphosphate kinase: NME7, 124512815, 124513221, 124513222, NME6, NME3, NME4; adenylate/nucleoside-diphosphate kinase: AK9.
(5) New starting compound: CDP => dCDP. dCDP + Thioredoxin disulfide + H2O <=> Thioredoxin + CDP (R02024, EC 1.17.4.1). Catalysed by ribonucleoside-diphosphate reductase subunit M1: RRM1; ribonucleoside-diphosphate reductase subunit M2: RRM2, RRM2B.
(6) dCDP <=> dCTP. ATP + dCDP <=> ADP + dCTP (R02326, EC 2.7.4.6). Catalysed by nucleoside-diphosphate kinase: NME7, 124512815, 124513221, 124513222, NME6, NME3, NME4; adenylate/nucleoside-diphosphate kinase: AK9.
(7) New starting compound: UDP <=> dUDP. dUDP + Thioredoxin disulfide + H2O <=> Thioredoxin + UDP (R02018, EC 1.17.4.1). Catalysed by ribonucleoside-diphosphate reductase subunit M1: RRM1; ribonucleoside-diphosphate reductase subunit M2: RRM2, RRM2B.
(8) dUDP <=> dUTP. ATP + dUDP <=> ADP + dUTP (R02331, EC 2.7.4.6). Catalysed by nucleoside-diphosphate kinase: NME7, 124512815, 124513221, 124513222, NME6, NME3, NME4; adenylate/nucleoside-diphosphate kinase: AK9.

[Adenine ribonucleotide degradation, AMP => Urate (module M00958, complete in this genome)]
(1) AMP => IMP. AMP + H2O <=> IMP + Ammonia (R00181, EC 3.5.4.6). Catalysed by AMP deaminase: AMPD1 (124515989).
(2) IMP => Inosine. IMP + H2O <=> Inosine + Orthophosphate (R01126, EC 3.1.3.5). Catalysed by 5'-nucleotidase: NT5DC4 (124503951), NT5C1B (124504173), NT5C2 (124507111), NT5C (124513431), NT5C1A (124514455), NT5M (124519523); 5'-nucleotidase: NT5E (124529368).
(3) From the substrate of step 1: AMP => Adenosine. AMP + H2O <=> Adenosine + Orthophosphate (R00183, EC 3.1.3.5). Catalysed by 5'-nucleotidase: NT5DC4, NT5C1B, NT5C2, NT5C, NT5C1A, NT5M; 5'-nucleotidase: NT5E.
(4) Adenosine => Inosine. Adenosine + H2O <=> Inosine + Ammonia (R01560, EC 3.5.4.4). Catalysed by adenosine deaminase: ADA (124504156); purine-nucleoside/S-methyl-5'-thioadenosine phosphorylase / adenosine deaminase: LACC1 (124512522); adenosine deaminase CECR1: ADA2 (124501234).
(5) Inosine <=> Hypoxanthine. Inosine + Orthophosphate <=> Hypoxanthine + alpha-D-Ribose 1-phosphate (R01863, EC 2.4.2.1). Catalysed by purine-nucleoside phosphorylase: PNP (124508755); purine-nucleoside/S-methyl-5'-thioadenosine phosphorylase / adenosine deaminase: LACC1.
(6) Hypoxanthine => Xanthine. Hypoxanthine + NAD+ + H2O <=> Xanthine + NADH + H+ (R01768, EC 1.17.1.4). Catalysed by xanthine dehydrogenase/oxidase: 124503607, 124503661. Alternatively: Hypoxanthine + Oxygen + H2O <=> Xanthine + Hydrogen peroxide (R01769, EC 1.17.3.2). Catalysed by xanthine dehydrogenase/oxidase: 124503607, 124503661.
(7) Xanthine => Urate. Xanthine + NAD+ + H2O <=> Urate + NADH + H+ (R02103, EC 1.17.1.4). Catalysed by xanthine dehydrogenase/oxidase: 124503607, 124503661. Alternatively: Xanthine + H2O + Oxygen <=> Urate + Hydrogen peroxide (R02107, EC 1.17.3.2). Catalysed by xanthine dehydrogenase/oxidase: 124503607, 124503661.

[Pyrimidine deoxyribonucleotide biosynthesis, UDP => dTTP (module M00938, complete in this genome)]
(1) UDP <=> dUDP. Reaction R02018 (RRM1, RRM2, RRM2B), as in step 7 of module M00053.
(2) dUDP <=> dUTP. Reaction R02331 (NME7, 124512815, 124513221, 124513222, NME6, NME3, NME4, AK9), as in step 8 of module M00053.
(3) dUTP => dUMP. dUTP + H2O <=> dUMP + Diphosphate (R02100, EC 3.6.1.23). Catalysed by dUTP diphosphatase: DUT (124508611), 124521617.
(4) dUMP => dTMP. dUMP + 5,10-Methylenetetrahydrofolate <=> Dihydrofolate + dTMP (R02101, EC 2.1.1.45). Catalysed by thymidylate synthase: TYMS (124517594).
(5) dTMP => dTDP. ATP + dTMP <=> ADP + dTDP (R02094, EC 2.7.4.9). Catalysed by dTMP kinase: DTYMK (124516339).
(6) dTDP <=> dTTP. ATP + dTDP <=> ADP + dTTP (R02093, EC 2.7.4.6). Catalysed by nucleoside-diphosphate kinase: NME7, 124512815, 124513221, 124513222, NME6, NME3, NME4; adenylate/nucleoside-diphosphate kinase: AK9.

[Guanine ribonucleotide biosynthesis, IMP => GDP,GTP (module M00050, complete in this genome)]
(1) IMP => Xanthosine 5'-phosphate. IMP + NAD+ + H2O <=> Xanthosine 5'-phosphate + NADH + H+ (R01130, EC 1.1.1.205). Catalysed by IMP dehydrogenase: IMPDH2 (124522914), IMPDH1 (124524115).
(2) Xanthosine 5'-phosphate => GMP. ATP + Xanthosine 5'-phosphate + Ammonia <=> AMP + Diphosphate + GMP (R01230, EC 6.3.5.2). Catalysed by GMP synthase (glutamine-hydrolysing): GMPS (124526554). Alternatively: ATP + Xanthosine 5'-phosphate + L-Glutamine + H2O <=> AMP + Diphosphate + GMP + L-Glutamate (R01231, EC 6.3.5.2). Catalysed by GMP synthase (glutamine-hydrolysing): GMPS.
(3) GMP <=> GDP. ATP + GMP <=> ADP + GDP (R00332, EC 2.7.4.8). Catalysed by guanylate kinase: GUK1 (124514343).
(4) GDP <=> GTP. ATP + GDP <=> ADP + GTP (R00330, EC 2.7.4.6). Catalysed by nucleoside-diphosphate kinase: NME7, 124512815, 124513221, 124513222, NME6, NME3, NME4; adenylate/nucleoside-diphosphate kinase: AK9.

[Pyrimidine ribonucleotide biosynthesis, UMP => UDP/UTP,CDP/CTP (module M00052, complete in this genome)]
(1) UMP <=> UDP. ATP + UMP <=> ADP + UDP (R00158, EC 2.7.4.14). Catalysed by UMP-CMP kinase: CMPK1 (124515953); UMP-CMP kinase 2, mitochondrial: CMPK2 (124503266).
(2) UDP <=> UTP. ATP + UDP <=> ADP + UTP (R00156, EC 2.7.4.6). Catalysed by nucleoside-diphosphate kinase: NME7, 124512815, 124513221, 124513222, NME6, NME3, NME4; adenylate/nucleoside-diphosphate kinase: AK9.
(3) UTP => CTP. ATP + UTP + Ammonia <=> ADP + Orthophosphate + CTP (R00571, EC 6.3.4.2). Catalysed by CTP synthase: CTPS2 (124509379), CTPS1 (124515957). Alternatively: ATP + UTP + L-Glutamine + H2O <=> ADP + Orthophosphate + CTP + L-Glutamate (R00573, EC 6.3.4.2). Catalysed by CTP synthase: CTPS2, CTPS1.
(4) CTP <=> CDP. ATP + CDP <=> ADP + CTP (R00570, EC 2.7.4.6). Catalysed by nucleoside-diphosphate kinase: NME7, 124512815, 124513221, 124513222, NME6, NME3, NME4; adenylate/nucleoside-diphosphate kinase: AK9.

[Adenine ribonucleotide biosynthesis, IMP => ADP,ATP (module M00049, complete in this genome)]
(1) IMP => N6-(1,2-Dicarboxyethyl)-AMP. GTP + IMP + L-Aspartate <=> GDP + Orthophosphate + N6-(1,2-Dicarboxyethyl)-AMP (R01135, EC 6.3.4.4). Catalysed by adenylosuccinate synthase: ADSS2 (124510273), ADSS1 (124512430).
(2) N6-(1,2-Dicarboxyethyl)-AMP => AMP. N6-(1,2-Dicarboxyethyl)-AMP <=> Fumarate + AMP (R01083, EC 4.3.2.2). Catalysed by adenylosuccinate lyase: ADSL (124501616).
(3) AMP <=> ADP. ATP + AMP <=> 2 ADP (R00127, EC 2.7.4.3). Catalysed by adenylate kinase: AK4 (124515946); adenylate kinase: AK6 (124517898); adenylate/nucleoside-diphosphate kinase: AK9.
(4) ADP <=> ATP. ATP + NDP <=> ADP + Nucleoside triphosphate (R00331, EC 2.7.4.6). Catalysed by nucleoside-diphosphate kinase: NME7, 124512815, 124513221, 124513222, NME6, NME3, NME4; adenylate/nucleoside-diphosphate kinase: AK9.

[Guanine ribonucleotide degradation, GMP => Urate (module M00959, complete in this genome)]
(1) GMP => Guanosine. GMP + H2O <=> Guanosine + Orthophosphate (R01227, EC 3.1.3.5). Catalysed by 5'-nucleotidase: NT5DC4, NT5C1B, NT5C2, NT5C, NT5C1A, NT5M; 5'-nucleotidase: NT5E.
(2) Guanosine <=> Guanine. Guanosine + Orthophosphate <=> Guanine + alpha-D-Ribose 1-phosphate (R02147, EC 2.4.2.1). Catalysed by purine-nucleoside phosphorylase: PNP; purine-nucleoside/S-methyl-5'-thioadenosine phosphorylase / adenosine deaminase: LACC1.
(3) Guanine => Xanthine. Guanine + H2O <=> Xanthine + Ammonia (R01676, EC 3.5.4.3). Catalysed by guanine deaminase: GDA (124525032).
(4) Xanthine => Urate. Reaction R02103 (124503607, 124503661), as in step 7 of module M00958. Alternatively: Reaction R02107 (124503607, 124503661), as in step 7 of module M00958.

[Further reactions]
* ADP => AMP. ADP + H2O <=> AMP + Orthophosphate (R00122, EC 3.6.1.5). Catalysed by apyrase: ENTPD1 (124507017), ENTPD8 (124522318), ENTPD3 (124526356).
* Adenine <=> AMP. AMP + Diphosphate <=> Adenine + 5-Phospho-alpha-D-ribose 1-diphosphate (R00190, EC 2.4.2.7). Catalysed by adenine phosphoribosyltransferase: APRT (124511582).
* Hypoxanthine => IMP. IMP + Diphosphate <=> Hypoxanthine + 5-Phospho-alpha-D-ribose 1-diphosphate (R01132, EC 2.4.2.8). Catalysed by hypoxanthine phosphoribosyltransferase: 124504136, HPRT1 (124513936).
* GDP => GMP. GDP + H2O <=> GMP + Orthophosphate (R00328, EC 3.6.1.5, 3.6.1.6). Catalysed by apyrase: ENTPD1, ENTPD8, ENTPD3; ectonucleoside triphosphate diphosphohydrolase 5/6: ENTPD6 (124503648), ENTPD5 (124512043); ectonucleoside triphosphate diphosphohydrolase 4: ENTPD4 (124520490).
* Deoxyguanosine => dGMP. ATP + Deoxyguanosine <=> ADP + dGMP (R01967, EC 2.7.1.113). Catalysed by deoxycitidine/deoxyadenosine/deoxyguanosine kinase: DCK (124520339); deoxyguanosine kinase: DGUOK (124503377).
* dGMP => Deoxyguanosine. dGMP + H2O <=> Deoxyguanosine + Orthophosphate (R01968, EC 3.1.3.5, 3.1.3.89). Catalysed by 5'-nucleotidase: NT5DC4, NT5C1B, NT5C2, NT5C, NT5C1A, NT5M; 5'-deoxynucleotidase: HDDC2 (124528846); 5'-nucleotidase: NT5E.
* Deoxyguanosine <=> Guanine. Deoxyguanosine + Orthophosphate <=> Guanine + 2-Deoxy-D-ribose 1-phosphate (R01969, EC 2.4.2.1). Catalysed by purine-nucleoside phosphorylase: PNP.
* Guanine => GMP. GMP + Diphosphate <=> Guanine + 5-Phospho-alpha-D-ribose 1-diphosphate (R01229, EC 2.4.2.8). Catalysed by hypoxanthine phosphoribosyltransferase: 124504136, HPRT1.
* dGMP <=> dGDP. ATP + dGMP <=> ADP + dGDP (R02090, EC 2.7.4.8). Catalysed by guanylate kinase: GUK1.
* CDP => CMP. CDP + H2O <=> CMP + Orthophosphate (R00514, EC 3.6.1.5). Catalysed by apyrase: ENTPD1, ENTPD8, ENTPD3.
* UMP => Uridine. UMP + H2O <=> Uridine + Orthophosphate (R00963, EC 3.1.3.5). Catalysed by 5'-nucleotidase: NT5DC4, NT5C1B, NT5C2, NT5C, NT5C1A, NT5M; 5'-nucleotidase: NT5E.
* Uridine => UMP. ATP + Uridine <=> ADP + UMP (R00964, EC 2.7.1.48). Catalysed by uridine kinase: UCK2 (124510373), UCK1 (124525628).
* Uridine => UMP. GTP + Uridine <=> GDP + UMP (R00968, EC 2.7.1.48). Catalysed by uridine kinase: UCK2, UCK1.
* Uridine <=> Uracil. Uridine + Orthophosphate <=> Uracil + alpha-D-Ribose 1-phosphate (R01876, EC 2.4.2.3). Catalysed by uridine phosphorylase: UPP1 (124522883).
* CMP => Cytidine. CMP + H2O <=> Cytidine + Orthophosphate (R00511, EC 3.1.3.5, 3.1.3.91). Catalysed by 5'-nucleotidase: NT5DC4, NT5C1B, NT5C2, NT5C, NT5C1A, NT5M; 5'-nucleotidase: NT5E; 7-methylguanosine nucleotidase: NT5C3B (124522195), NT5C3A (124524940).
* Cytidine => CMP. ATP + Cytidine <=> ADP + CMP (R00513, EC 2.7.1.48). Catalysed by uridine kinase: UCK2, UCK1.
* CMP <=> CDP. ATP + CMP <=> ADP + CDP (R00512, EC 2.7.4.14). Catalysed by UMP-CMP kinase: CMPK1; UMP-CMP kinase 2, mitochondrial: CMPK2.
* Cytidine => CMP. GTP + Cytidine <=> GDP + CMP (R00517, EC 2.7.1.48). Catalysed by uridine kinase: UCK2, UCK1.
* Cytidine => Uridine. Cytidine + H2O <=> Uridine + Ammonia (R01878, EC 3.5.4.5). Catalysed by cytidine deaminase: CDA (124515023).
* dCTP => dCMP. dCTP + H2O <=> dCMP + Diphosphate (R01668, EC 3.6.1.12). Catalysed by dCTP diphosphatase: DCTPP1 (124517981).
* dCMP => dUMP. dCMP + H2O <=> dUMP + Ammonia (R01663, EC 3.5.4.12). Catalysed by dCMP deaminase: DCTD (124520677).
* dUMP => dUDP. ATP + dUMP <=> ADP + dUDP (R02098, EC 2.7.4.9). Catalysed by dTMP kinase: DTYMK.
* dUMP => Deoxyuridine. dUMP + H2O <=> Deoxyuridine + Orthophosphate (R02102, EC 3.1.3.5, 3.1.3.89). Catalysed by 5'-nucleotidase: NT5DC4, NT5C1B, NT5C2, NT5C, NT5C1A, NT5M; 5'-deoxynucleotidase: HDDC2; 5'-nucleotidase: NT5E.
* Deoxyuridine => dUMP. ATP + Deoxyuridine <=> ADP + dUMP (R02099, EC 2.7.1.21). Catalysed by thymidine kinase: TK2 (124511360), TK1 (124513359).
* dCMP => Deoxycytidine. dCMP + H2O <=> Deoxycytidine + Orthophosphate (R01664, EC 3.1.3.5, 3.1.3.89). Catalysed by 5'-nucleotidase: NT5DC4, NT5C1B, NT5C2, NT5C, NT5C1A, NT5M; 5'-deoxynucleotidase: HDDC2; 5'-nucleotidase: NT5E.
* Deoxycytidine => dCMP. ATP + Deoxycytidine <=> ADP + dCMP (R01666, EC 2.7.1.74). Catalysed by deoxycitidine/deoxyadenosine/deoxyguanosine kinase: DCK.
* dCMP <=> dCDP. ATP + dCMP <=> ADP + dCDP (R01665, EC 2.7.4.14). Catalysed by UMP-CMP kinase: CMPK1; UMP-CMP kinase 2, mitochondrial: CMPK2.
* Deoxycytidine => Deoxyuridine. Deoxycytidine + H2O <=> Deoxyuridine + Ammonia (R02485, EC 3.5.4.5). Catalysed by cytidine deaminase: CDA.
* dTMP => Thymidine. dTMP + H2O <=> Thymidine + Orthophosphate (R01569, EC 3.1.3.5, 3.1.3.89). Catalysed by 5'-nucleotidase: NT5DC4, NT5C1B, NT5C2, NT5C, NT5C1A, NT5M; 5'-deoxynucleotidase: HDDC2; 5'-nucleotidase: NT5E.
* Thymidine => dTMP. ATP + Thymidine <=> ADP + dTMP (R01567, EC 2.7.1.21). Catalysed by thymidine kinase: TK2, TK1.
* dTDP => dTMP. dTDP + H2O <=> dTMP + Orthophosphate (R02092, EC 3.6.1.5). Catalysed by apyrase: ENTPD1, ENTPD8, ENTPD3.
* dTTP => dTDP. dTTP + H2O <=> dTDP + Orthophosphate (R02095, EC 3.6.1.5). Catalysed by apyrase: ENTPD1, ENTPD8, ENTPD3.
* dTTP => dTMP. dTTP + H2O <=> dTMP + Diphosphate (R11323, EC 3.6.1.9, 3.6.1.-). Catalysed by ectonucleotide pyrophosphatase/phosphodiesterase family member 1/3: ENPP3 (124528991), ENPP1 (124529023); putative bifunctional nucleoside triphosphate pyrophosphatase / methyltransferase: ASMTL (124509314).
* Adenosine <=> AMP. ATP + Adenosine <=> ADP + AMP (R00185, EC 2.7.1.20). Catalysed by adenosine kinase: ADK (124506922).
* Adenosine <=> Adenine. Adenosine + Orthophosphate <=> Adenine + alpha-D-Ribose 1-phosphate (R01561, EC 2.4.2.1). Catalysed by purine-nucleoside phosphorylase: PNP; purine-nucleoside/S-methyl-5'-thioadenosine phosphorylase / adenosine deaminase: LACC1.
* Xanthine => Xanthosine 5'-phosphate. Xanthosine 5'-phosphate + Diphosphate <=> Xanthine + 5-Phospho-alpha-D-ribose 1-diphosphate (R02142, EC 2.4.2.8). Catalysed by hypoxanthine phosphoribosyltransferase: 124504136, HPRT1.
* Xanthosine 5'-phosphate => Xanthosine. Xanthosine 5'-phosphate + H2O <=> Xanthosine + Orthophosphate (R02719, EC 3.1.3.5). Catalysed by 5'-nucleotidase: NT5DC4, NT5C1B, NT5C2, NT5C, NT5C1A, NT5M; 5'-nucleotidase: NT5E.
* Xanthosine <=> Xanthine. Xanthosine + Orthophosphate <=> Xanthine + alpha-D-Ribose 1-phosphate (R02297, EC 2.4.2.1). Catalysed by purine-nucleoside phosphorylase: PNP.
* ATP => ADP. ATP + H2O <=> ADP + Orthophosphate (R00086, EC 3.6.1.5, 3.6.1.-). Catalysed by adenosinetriphosphatase: ENTPD2 (124522320); apyrase: ENTPD1, ENTPD8, ENTPD3.
* ATP => AMP. ATP + H2O <=> AMP + Diphosphate (R00087, EC 3.6.1.9). Catalysed by ectonucleotide pyrophosphatase/phosphodiesterase family member 1/3: ENPP3, ENPP1.
* GTP => GDP. GTP + H2O <=> GDP + Orthophosphate (R00335, EC 3.6.1.5). Catalysed by apyrase: ENTPD1, ENTPD8, ENTPD3.
* GTP => GMP. GTP + H2O <=> GMP + Diphosphate (R00426, EC 3.6.1.9). Catalysed by ectonucleotide pyrophosphatase/phosphodiesterase family member 1/3: ENPP3, ENPP1.
* UTP => UDP. UTP + H2O <=> UDP + Orthophosphate (R00159, EC 3.6.1.5). Catalysed by apyrase: ENTPD1, ENTPD8, ENTPD3.
* UTP => UMP. UTP + H2O <=> UMP + Diphosphate (R00662, EC 3.6.1.9, 3.6.1.-). Catalysed by ectonucleotide pyrophosphatase/phosphodiesterase family member 1/3: ENPP3, ENPP1; putative bifunctional nucleoside triphosphate pyrophosphatase / methyltransferase: ASMTL.
* CTP => CMP. CTP + H2O <=> CMP + Diphosphate (R00515, EC 3.6.1.9, 3.6.1.-). Catalysed by ectonucleotide pyrophosphatase/phosphodiesterase family member 1/3: ENPP3, ENPP1; putative bifunctional nucleoside triphosphate pyrophosphatase / methyltransferase: ASMTL.
* CTP => CDP. CTP + H2O <=> CDP + Orthophosphate (R00569, EC 3.6.1.5). Catalysed by apyrase: ENTPD1, ENTPD8, ENTPD3.
* XTP => Xanthosine 5'-phosphate. XTP + H2O <=> Xanthosine 5'-phosphate + Diphosphate (R02720, EC 3.6.1.66). Catalysed by XTP/dITP diphosphohydrolase: ITPA (124502958).
* dIDP <=> dITP. ATP + dIDP <=> ADP + dITP (R03530, EC 2.7.4.6). Catalysed by nucleoside-diphosphate kinase: NME7, 124512815, 124513221, 124513222, NME6, NME3, NME4; adenylate/nucleoside-diphosphate kinase: AK9.
* dITP => 2'-Deoxyinosine 5'-phosphate. dITP + H2O <=> 2'-Deoxyinosine 5'-phosphate + Diphosphate (R03531, EC 3.6.1.66). Catalysed by XTP/dITP diphosphohydrolase: ITPA.
* 2'-Deoxyinosine 5'-phosphate => Deoxyinosine. 2'-Deoxyinosine 5'-phosphate + H2O <=> Deoxyinosine + Orthophosphate (R12958, EC 3.1.3.5, 3.1.3.89). Catalysed by 5'-nucleotidase: NT5DC4, NT5C1B, NT5C2, NT5C, NT5C1A, NT5M; 5'-deoxynucleotidase: HDDC2; 5'-nucleotidase: NT5E.
* Deoxyinosine <=> Hypoxanthine. Deoxyinosine + Orthophosphate <=> Hypoxanthine + 2-Deoxy-D-ribose 1-phosphate (R02748, EC 2.4.2.1). Catalysed by purine-nucleoside phosphorylase: PNP.
* dIDP => 2'-Deoxyinosine 5'-phosphate. dIDP + H2O <=> 2'-Deoxyinosine 5'-phosphate + Orthophosphate (R10235, EC 3.6.1.64). Catalysed by U8 snoRNA-decapping enzyme: NUDT16 (124526345).
* ITP => IDP. ITP + H2O <=> IDP + Orthophosphate (R00719, EC 3.6.1.5). Catalysed by apyrase: ENTPD1, ENTPD8, ENTPD3.
* IDP <=> ITP. ATP + IDP <=> ADP + ITP (R00722, EC 2.7.4.6). Catalysed by nucleoside-diphosphate kinase: NME7, 124512815, 124513221, 124513222, NME6, NME3, NME4; adenylate/nucleoside-diphosphate kinase: AK9.
* IDP => IMP. IDP + H2O <=> IMP + Orthophosphate (R00961, EC 3.6.1.5, 3.6.1.6, 3.6.1.64). Catalysed by apyrase: ENTPD1, ENTPD8, ENTPD3; ectonucleoside triphosphate diphosphohydrolase 5/6: ENTPD6, ENTPD5; ectonucleoside triphosphate diphosphohydrolase 4: ENTPD4; U8 snoRNA-decapping enzyme: NUDT16.
* dAMP <=> dADP. ATP + dAMP <=> ADP + dADP (R01547, EC 2.7.4.3). Catalysed by adenylate kinase: AK4; adenylate kinase: AK6; adenylate/nucleoside-diphosphate kinase: AK9.
* dAMP => Deoxyadenosine. dAMP + H2O <=> Deoxyadenosine + Orthophosphate (R02088, EC 3.1.3.5, 3.1.3.89). Catalysed by 5'-nucleotidase: NT5DC4, NT5C1B, NT5C2, NT5C, NT5C1A, NT5M; 5'-deoxynucleotidase: HDDC2; 5'-nucleotidase: NT5E.
* Deoxyadenosine => dAMP. ATP + Deoxyadenosine <=> ADP + dAMP (R02089, EC 2.7.1.76). Catalysed by deoxycitidine/deoxyadenosine/deoxyguanosine kinase: DCK.
* Deoxyadenosine => Deoxyinosine. Deoxyadenosine + H2O <=> Deoxyinosine + Ammonia (R02556, EC 3.5.4.4). Catalysed by adenosine deaminase: ADA; adenosine deaminase CECR1: ADA2.
* Deoxyadenosine <=> Adenine. Deoxyadenosine + Orthophosphate <=> Adenine + 2-Deoxy-D-ribose 1-phosphate (R02557, EC 2.4.2.1). Catalysed by purine-nucleoside phosphorylase: PNP.

[Modules complete in this genome]
* Adenine ribonucleotide biosynthesis, IMP => ADP,ATP (M00049)
* Guanine ribonucleotide biosynthesis, IMP => GDP,GTP (M00050)
* Pyrimidine ribonucleotide biosynthesis, UMP => UDP/UTP,CDP/CTP (M00052)
* Deoxyribonucleotide biosynthesis, ADP/GDP/CDP/UDP => dATP/dGTP/dCTP/dUTP (M00053)
* Pyrimidine deoxyribonucleotide biosynthesis, UDP => dTTP (M00938)
* Guanine ribonucleotide degradation, GMP => Urate (M00959)
* Adenine ribonucleotide degradation, AMP => Urate (M00958)
